AGORA2 Escherichia coli 3 2303: N-glycan degradation
Organism: Escherichia coli 3 2303
7 reactions and 7 genes.

- CMP-N-acetyl-beta-neuraminate(2-) + alpha-N-acetylneuraminosyl-(2->3)-beta-D-galactosyl-(1->4)-beta-D-glucosylceramide(1-) <=> CMP + GD3 + H+ in the cytosol. CMP-N-acetylneuraminate:alpha-N-acetylneuraminyl-2,3-beta-D-galactoside alpha-2,8-N-acetylneuraminyltransferase, encoded by EC32303_RS20595.
- alpha-N-Acetylneuraminyl-2,3-beta-D-galactosyl-R + CMP-N-acetyl-beta-neuraminate(2-) <=> alpha-N-Acetylneuraminyl-2,8-alpha-N-acetylneuraminyl-2,3-beta-D- galactosyl-R + CMP + H+ in the cytosol. CMP-N-acetylneuraminate:alpha-N-acetylneuraminyl-2,3-beta-D-galactoside alpha-2,8-N-acetylneuraminyltransferase, encoded by EC32303_RS20595.
- N-acetylneuraminate + GT1b <=> GQ1 + H2O in the cytosol. Acylneuraminyl hydrolase, encoded by WP_000871482.1.
- N-acetylneuraminate + D-galactosyl-N-acylsphingosine + H+ <=> N-Acetylneuraminyl-Galactosylceramide + H2O in the cytosol. Acylneuraminyl hydrolase, encoded by WP_000871482.1.
- D-galactopyranose 1-phosphate + H2O <=> L-Galactose + phosphate in the cytosol. beta-L-galactose-1-phosphate phosphohydrolase, encoded by WP_001336489.1.
- ganglioside GM1 + H2O <=> N-Acetyl-D-galactosaminyl-1,4-beta-N-acetylneuraminyl-2,3-alpha-D- galactosyl-1,4-beta-D-glucosylceramide + D-Galactose in the cytosol. D-Galactosyl-N-acetyl-D-galactosaminyl-(N-acetylneuraminyl)-D- galactosyl-D-glucosylceramide galactohydrolase, encoded by EC32303_RS02435 or WP_000177906.1.
- D-Galactosyl-1,4-beta-D-glucosyl-R + UDP-D-galactose(2-) <=> D-Galactosyl-1,3-beta-D-galactosyl-1,4-beta-D-glucosyl-R + H+ + UDP in the cytosol. UDP-alpha-D-galactose:D-galactosyl-(1->4)-beta-D-glucosyl-R 3-beta-galactosyltransferase, encoded by EC32303_RS01765 or WP_000139654.1.

Genes: EC32303_RS20595, WP_000871482.1, WP_001336489.1, EC32303_RS02435, WP_000177906.1, EC32303_RS01765, WP_000139654.1